Inositol phosphate metabolism in Staphylococcus aureus M1015
Subsystem of AGORA2 Staphylococcus aureus M1015, a genome-scale metabolic model of Staphylococcus aureus M1015, version 2.01. It holds 3 reactions and 1 gene.

1. Myo-Inositol 1-Phosphatase, EC 3.1.3.25
   H2O + 1D-myo-inositol 1-phosphate(2-) -> myo-inositol + phosphate  (cytosol)
   Genes: U55_RS09860
   Rhea 27673; KEGG R01185; MetaNetX MNXR101570

2. Myo-Inositol 3-Phosphatase, EC 3.1.3.25
   H2O + 1D-myo-inositol 3-phosphate(2-) -> myo-inositol + phosphate  (cytosol)
   Genes: U55_RS09860
   Rhea 30742; KEGG R01187; MetaNetX MNXR101574

3. Myo-Inositol 4-Phosphatase, EC 3.1.3.25
   H2O + 1D-myo-inositol 4-phosphate(2-) -> myo-inositol + phosphate  (cytosol)
   Genes: U55_RS09860
   Rhea 30738; KEGG R01186; MetaNetX MNXR101579